Transport reactions in Homo sapiens (part 21 of 22)
Subsystem of Generic genome-scale metabolic model of Homo sapiens (QuantitativeBiology/ai-hackathon-humangem), a genome-scale metabolic model of Homo sapiens. It holds 4018 reactions and 538 genes.

- biotin [cytosol] => biotin [extracellular]. Release of Biotin Across the Basolatral Membrane, no gene assigned. PMID 1953660, 21749321. https://doi.org/10.1258/000456306775141713 chapter 16, page 339-340
- biotin [extracellular] + H+ [extracellular] => biotin [cytosol] + H+ [cytosol]. transport of biotin (cytosol to extracellular), encoded by SLC16A1.
- biotin [cytosol] <=> biotin [nucleus]. transport of biotin (cytosol to nucleus), no gene assigned.
- biotin [extracellular] + 2 Na+ [extracellular] => biotin [cytosol] + 2 Na+ [cytosol]. Biotin Transport via Sodium Symport, encoded by SLC5A6. PMID 10329687, 10334869, 12646417, 15561972, 9516450.
- ATP [cytosol] + Ca2+ [cytosol] + H2O [cytosol] => ADP [cytosol] + Ca2+ [extracellular] + H+ [cytosol] + Pi [cytosol]. transport of Ca2+ (cytosol to extracellular), PMCA (EC 7.2.2.10), encoded by ATP2B4 or ATP2B3 or ATP2B1 or ATP2B2. PMID 691040, 8396145.
- Ca2+ [extracellular] + 4 Na+ [cytosol] + NH4+ [extracellular] <=> Ca2+ [cytosol] + 4 Na+ [extracellular] + NH4+ [cytosol]. Na+/Ca2+-NH4+ Antiport, encoded by SLC24A1 or SLC24A2. PMID 10484410, 10662833, 11294880, 12379639, 14770312, 9478004.
- Ca2+ [cytosol] + 3 Na+ [extracellular] => Ca2+ [extracellular] + 3 Na+ [cytosol]. transport of Ca2+ and Na+ (cytosol to extracellular), encoded by SLC8A3 or SLC8A2 or SLC8A1.
- Ca2+ [cytosol] + H+ [extracellular] + homocarnosine [cytosol] <=> Ca2+ [extracellular] + H+ [cytosol] + homocarnosine [extracellular]. Transport of Homocarnosine, no gene assigned. PMID 24514908.
- Ca2+ [extracellular] <=> Ca2+ [cytosol]. Calcium (Ca+2) Transport via Ion Channels (Extracellular to Cytosol), encoded by CACNA1G or CACNA1S or CACNA1I or CACNA1F or TRPV5 or CACNA1A or CACNA1B or CACNA1C or CACNA1D or ORAI2 or TRPV6 or ORAI3 or CACNA1H or CACNA1E or ORAI1. PMID 21749716, 21746798, 16921383, 17442569, 11097838, 19261737, 29258289.
- Ca2+ [cytosol] + K+ [cytosol] + 4 Na+ [extracellular] => Ca2+ [extracellular] + K+ [extracellular] + 4 Na+ [cytosol]. transport of Ca2+ and K+ (cytosol to extracellular), encoded by SLC24A1 or SLC24A4 or SLC24A2 or SLC24A3 or SLC24A5.
- Ca2+ [cytosol] + 4 Na+ [extracellular] + NH3 [cytosol] => Ca2+ [extracellular] + 4 Na+ [cytosol] + NH3 [extracellular]. transport of Ca2+ and Na+ (cytosol to extracellular), encoded by SLC24A1 or SLC24A2.
- Ca2+ [cytosol] + 4 Li+ [extracellular] => Ca2+ [extracellular] + 4 Li+ [cytosol]. transport of Li+ (cytosol to extracellular), encoded by SLC8B1.
- ATP [cytosol] + 2 Ca2+ [cytosol] + H2O [cytosol] => ADP [cytosol] + 2 Ca2+ [endoplasmic reticulum] + H+ [cytosol] + Pi [cytosol]. transport of Ca2+ (cytosol to endoplasmic reticulum), SERCA (EC 7.2.2.10), encoded by ATP2A1 or ATP2A2 or ATP2A3. PMID 15189143, 7876199.
- Ca2+ [endoplasmic reticulum] => Ca2+ [cytosol]. transport of Ca2+ (endoplasmic reticulum to cytosol), encoded by ITPR1 or ITPR2 or ITPR3 or RYR1 or RYR2 or RYR3 or TMCO1. PMID 25555684, 27212239.
- ATP [cytosol] + 2 Ca2+ [cytosol] + H2O [cytosol] => ADP [cytosol] + 2 Ca2+ [Golgi apparatus] + H+ [cytosol] + Pi [cytosol]. transport of Ca2+ (cytosol to Golgi apparatus), SERCA (EC 7.2.2.10), encoded by ATP2A1 or ATP2A2 or ATP2A3. PMID 15590060, 20439740.
- Ca2+ [Golgi apparatus] => Ca2+ [cytosol]. transport of Ca2+ (Golgi apparatus to cytosol), encoded by ITPR1 or ITPR2 or ITPR3 or RYR1 or RYR2 or RYR3. PMID 9736609, 20439740.
- ATP [cytosol] + Ca2+ [cytosol] + H2O [cytosol] => ADP [cytosol] + Ca2+ [Golgi apparatus] + H+ [cytosol] + Pi [cytosol]. transport of Ca2+ (cytosol to Golgi apparatus), SPCA (EC 7.2.2.10), encoded by ATP2C1 or ATP2C2. PMID 15590060, 15831496, 20439740.
- cholesterol [endoplasmic reticulum] <=> cholesterol [mitochondria]. Cholesterol Intracellular Transport, no gene assigned. PMID 12370263, 12770731.
- cholesterol [cytosol] <=> cholesterol [mitochondria]. transport of cholesterol (cytosol to mitochondria), no gene assigned.
- cholesterol [lysosome] <=> cholesterol [mitochondria]. transport of cholesterol (lysosome to mitochondria), encoded by STARD3.
- glycerol [cytosol] <=> glycerol [extracellular]. transport of glycerol (cytosol to extracellular), encoded by AQP7 or AQP3. PMID 9124577.
- glycerol [extracellular] + H2O [extracellular] <=> glycerol [cytosol] + H2O [cytosol]. Water And Glycerol Transport by Aqp, encoded by AQP9 or AQP10 or AQP7 or AQP3.
- glycerol [cytosol] <=> glycerol [mitochondria]. transport of glycerol (cytosol to mitochondria), no gene assigned. PMID 9124577.
- ATP [cytosol] + H2O [cytosol] + PE-LD pool [cytosol] => ADP [cytosol] + H+ [cytosol] + PE-LD pool [extracellular] + Pi [cytosol]. transport of PE-LD pool (cytosol to extracellular), no gene assigned. PMID 12663868, 16622704, 17404808.
- ATP [cytosol] + H2O [cytosol] + PE-LD pool [extracellular] => ADP [cytosol] + H+ [cytosol] + PE-LD pool [cytosol] + Pi [cytosol]. Phosphatidylethanolamine Flippase (EC 7.6.2.1), encoded by ABCB4 or ATP8A1 or ATP10A. PMID 10198212, 10856717, 11353404.
- ATP [cytosol] + H2O [cytosol] + PE-LD pool [cytosol] => ADP [cytosol] + H+ [cytosol] + PE-LD pool [mitochondria] + Pi [cytosol]. Phosphatidylethanolamine Flippase (EC 7.6.2.1), encoded by ATP8A1 or ATP10A. PMID 10198212, 10856717, 11353404.
- PE-LD pool [cytosol] <=> PE-LD pool [mitochondria]. transport of PE-LD pool (cytosol to mitochondria), no gene assigned.
- PE-LD pool [extracellular] <=> PE-LD pool [cytosol]. Phosphatidylethanolamine Transport (EC 2.3.1.12), no gene assigned. PMID 11591435, 12814641, 15599942, 1679347, 7487879, 8188243.
- PE-LD pool [cytosol] <=> PE-LD pool [Golgi apparatus]. transport of PE-LD pool (cytosol to Golgi apparatus), no gene assigned.
- Fe2+ [cytosol] + H+ [inner mitochondria] => Fe2+ [mitochondria] + H+ [mitochondria]. Transport of Iron (Fe2+), Mitochondrial, no gene assigned. PMID 10383398, 12755454.
- leukotriene E4 [cytosol] <=> leukotriene E4 [extracellular]. transport of leukotriene E4 (cytosol to extracellular), encoded by SLC22A10. PMID 12883891, 12856180, 11023036, 1554704, 18021224, 4553030, 793184, 8725559, 8781017, 12739169.
- leukotriene E4 [cytosol] <=> leukotriene E4 [nucleus]. transport of leukotriene E4 (cytosol to nucleus), no gene assigned.
- leukotriene A4 [cytosol] <=> leukotriene A4 [nucleus]. transport of leukotriene A4 (cytosol to nucleus), no gene assigned.
- leukotriene B4 [cytosol] <=> leukotriene B4 [peroxisome]. transport of leukotriene B4 (cytosol to peroxisome), no gene assigned.
- leukotriene E4 [cytosol] => leukotriene E4 [peroxisome]. transport of leukotriene E4 (cytosol to peroxisome), no gene assigned.
- thromboxane B2 [cytosol] <=> thromboxane B2 [endoplasmic reticulum]. Transport of Thromboxane B2, no gene assigned.
- cholesterol [cytosol] <=> cholesterol [endoplasmic reticulum]. transport of cholesterol (cytosol to endoplasmic reticulum), no gene assigned.
- ATP [endoplasmic reticulum] + cholesterol [endoplasmic reticulum] + H2O [endoplasmic reticulum] => ADP [endoplasmic reticulum] + cholesterol [cytosol] + H+ [endoplasmic reticulum] + Pi [endoplasmic reticulum]. transport of cholesterol (cytosol to endoplasmic reticulum), no gene assigned. PMID 15209530.
- ATP [cytosol] + cholesterol [cytosol] + H2O [cytosol] => ADP [cytosol] + cholesterol [extracellular] + H+ [cytosol] + Pi [cytosol]. transport of cholesterol (cytosol to extracellular), encoded by (ABCG5 and ABCG8) or ABCA1 or ABCG1. PMID 12663868, 16622704, 17404808.
- cholesterol [cytosol] <=> cholesterol [Golgi apparatus]. transport of cholesterol (cytosol to Golgi apparatus), encoded by HDLBP or NPC1.
- ATP [cytosol] + cholesterol [Golgi apparatus] + H2O [cytosol] => ADP [cytosol] + cholesterol [cytosol] + H+ [cytosol] + Pi [cytosol]. transport of cholesterol (cytosol to Golgi apparatus), encoded by ABCA1.
- cholesterol [cytosol] <=> cholesterol [lysosome]. transport of cholesterol (cytosol to lysosome), encoded by HDLBP or NPC1.
- cholesterol [lysosome] <=> cholesterol [endoplasmic reticulum]. transport of cholesterol (lysosome to endoplasmic reticulum), no gene assigned.
- ATP [endoplasmic reticulum] + cholesterol [endoplasmic reticulum] + H2O [endoplasmic reticulum] => ADP [endoplasmic reticulum] + cholesterol [extracellular] + H+ [endoplasmic reticulum] + Pi [endoplasmic reticulum]. ATP-Binding Cassette (ABC) Tcdb:3.A.1.204.5, encoded by ABCG5 and ABCG8. PMID 15209530.
- cholesterol + PAPS => cholesterol-sulfate + H+ + PAP in the cytosol. 3'-phosphoadenylyl-sulfate:cholesterol sulfotransferase (EC 2.8.2.2), encoded by SULT2B1 or SULT1A3.
- cholesterol-sulfate [cytosol] <=> cholesterol-sulfate [endoplasmic reticulum]. transport of cholesterol-sulfate (cytosol to endoplasmic reticulum), no gene assigned.
- cholesterol-sulfate [cytosol] => cholesterol-sulfate [extracellular]. Transport of Cholesterol Sulfate, Extracellular Space, within Lipoproteins, no gene assigned. PMID 10998465.
- pristanoyl-CoA [peroxisome] <=> pristanoyl-CoA [cytosol]. Transport of pristanoyl-CoA, Peroxisomal, no gene assigned.
- ATP [cytosol] + H2O [cytosol] + pristanoyl-CoA [cytosol] => ADP [cytosol] + H+ [cytosol] + Pi [cytosol] + pristanoyl-CoA [peroxisome]. Transport of Pristanoylcoa from Cytosol to Peroxisomes, encoded by ABCD3. PMID 11356164.
- PS-LD pool [cytosol] <=> PS-LD pool [Golgi apparatus]. Phosphatidylserine Scramblase, no gene assigned. PMID 10856717.
- ATP [cytosol] + H2O [cytosol] + PS-LD pool [extracellular] => ADP [cytosol] + H+ [cytosol] + Pi [cytosol] + PS-LD pool [cytosol]. Phosphatidylserine Flippase, encoded by ATP8A1 or ATP10A. PMID 10198212, 10856717, 11353404.
- ATP [cytosol] + H2O [cytosol] + PS-LD pool [cytosol] => ADP [cytosol] + H+ [cytosol] + Pi [cytosol] + PS-LD pool [mitochondria]. Phosphatidylserine Flippase, encoded by ATP8A1 or ATP10A. PMID 10198212, 10856717, 11353404.
- PS-LD pool [extracellular] <=> PS-LD pool [cytosol]. Transport of Phosphatidylserine (EC 2.7.8.8), no gene assigned.
- ATP [cytosol] + H2O [cytosol] + PS-LD pool [cytosol] => ADP [cytosol] + H+ [cytosol] + Pi [cytosol] + PS-LD pool [extracellular]. Phosphatidylserine Transport by ABCa1, encoded by ABCA1.
- 7alpha-hydroxycholest-4-en-3-one [cytosol] <=> 7alpha-hydroxycholest-4-en-3-one [endoplasmic reticulum]. transport of 7alpha-hydroxycholest-4-en-3-one (cytosol to endoplasmic reticulum), no gene assigned. PMID 12543708.
- 7alpha-hydroxycholest-4-en-3-one [endoplasmic reticulum] + ATP [endoplasmic reticulum] + H2O [endoplasmic reticulum] => 7alpha-hydroxycholest-4-en-3-one [cytosol] + ADP [endoplasmic reticulum] + H+ [endoplasmic reticulum] + Pi [endoplasmic reticulum]. Active Transport, no gene assigned. PMID 12543708.
- 7alpha-hydroxycholest-4-en-3-one [cytosol] + ATP [cytosol] + H2O [cytosol] => 7alpha-hydroxycholest-4-en-3-one [extracellular] + ADP [cytosol] + H+ [cytosol] + Pi [cytosol]. Transport of 7Alpha-Hydroxycholest-4-En-3-One, Active Transport, encoded by ABCB11 or ABCC3 or ABCC11. PMID 19498215.
- 7alpha-hydroxycholest-4-en-3-one [cytosol] + Na+ [cytosol] <=> 7alpha-hydroxycholest-4-en-3-one [extracellular] + Na+ [extracellular]. Transport of 7Alpha-Hydroxycholest-4-En-3-One, Sodium Symport, encoded by SLC10A1. PMID 19498215.
- H+ [extracellular] + ribose [extracellular] => H+ [cytosol] + ribose [cytosol]. Ribose Transport in via Proton Symporter, no gene assigned. PMID 15234337.
- ribose [cytosol] <=> ribose [extracellular]. transport of ribose (cytosol to extracellular), no gene assigned. PMID 15234337.
- H+ [inner mitochondria] + thiamin [cytosol] => H+ [mitochondria] + thiamin [mitochondria]. Thiamine Transport in via Proton Symport, Mitochondrial (EC 2.3.1.21), no gene assigned. PMID 12014993.
- vitamin D3 [mitochondria] <=> vitamin D3 [cytosol]. Vitamin D3 Transport from Mitochondria, no gene assigned.
- H+ [inner mitochondria] + vitamin D3 [cytosol] => H+ [mitochondria] + vitamin D3 [mitochondria]. transport of vitamin D3 (cytosol to mitochondria), no gene assigned.
- vitamin D3 [cytosol] => vitamin D3 [extracellular]. transport of vitamin D3 (cytosol to extracellular), no gene assigned.
- calcitriol [cytosol] <=> calcitriol [mitochondria]. transport of calcitriol (cytosol to mitochondria), no gene assigned.
- calcitriol + H+ + NADPH + O2 => calcitetrol + H2O + NADP+ in the mitochondria. calcitriol,adrenodoxin:oxygen oxidoreductase (24-hydroxylating) (EC 1.14.15.16), encoded by CYP24A1.
- fructose [cytosol] <=> fructose [extracellular]. transport of fructose (cytosol to extracellular), encoded by SLC2A9 or SLC2A11 or SLC2A8 or SLC2A5 or SLC2A2 or SLC2A7. PMID 12750891.
- fructose [extracellular] + Na+ [extracellular] => fructose [cytosol] + Na+ [cytosol]. transport of fructose (cytosol to extracellular), encoded by SLC5A9.
- 5-aminolevulinate [cytosol] <=> 5-aminolevulinate [mitochondria]. transport of 5-aminolevulinate (cytosol to mitochondria), no gene assigned.
- inositol [cytosol] => inositol [endoplasmic reticulum]. transport of inositol (cytosol to endoplasmic reticulum), no gene assigned. PMID 10785372, 1313850, 1992775, 3085711, 7822436, 8240303.
- inositol [cytosol] <=> inositol [extracellular]. transport of inositol (cytosol to extracellular), encoded by SLC2A13. PMID 10785372, 1313850, 1992775, 3085711, 7822436, 8240303.
- inositol [extracellular] + Na+ [extracellular] => inositol [cytosol] + Na+ [cytosol]. transport of inositol (cytosol to extracellular), encoded by SLC5A3.
- inositol [extracellular] + 2 Na+ [extracellular] => inositol [cytosol] + 2 Na+ [cytosol]. transport of inositol (cytosol to extracellular), encoded by SLC5A11 or SLC5A3.
- H+ [extracellular] + inositol [extracellular] => H+ [cytosol] + inositol [cytosol]. transport of inositol (cytosol to extracellular), encoded by SLC2A13.
- Na+ [extracellular] + thymidine [extracellular] => Na+ [cytosol] + thymidine [cytosol]. transport of thymidine (cytosol to extracellular), encoded by SLC28A1. PMID 12856181, 10772724.
- thymidine [cytosol] <=> thymidine [mitochondria]. transport of thymidine (cytosol to mitochondria), encoded by SLC29A1. PMID 12838422, 12006583, 14747464, 16595656, 17187757, 17279066, 7479738.
- thymidine [cytosol] <=> thymidine [extracellular]. transport of thymidine (cytosol to extracellular), encoded by SLC29A1 or SLC29A2. PMID 12838422, 12006583, 14747464, 16595656, 17187757, 17279066, 7479738.
- 2 Na+ [extracellular] + thymidine [extracellular] => 2 Na+ [cytosol] + thymidine [cytosol]. transport of thymidine (cytosol to extracellular), encoded by SLC28A3. PMID 12856181.
- thymidine [cytosol] <=> thymidine [lysosome]. transport of thymidine (cytosol to lysosome), encoded by SLC29A3.
- H+ [extracellular] + thymidine [extracellular] <=> H+ [cytosol] + thymidine [cytosol]. Thymidine Transport in via Proton Symport Reversible, encoded by SLC28A3.
- nicotinate [cytosol] <=> nicotinate [extracellular]. transport of nicotinate (cytosol to extracellular), no gene assigned. PMID 17928533.
- H+ [extracellular] + nicotinate [extracellular] => H+ [cytosol] + nicotinate [cytosol]. Transport of Nicotinate, encoded by SLC22A13. PMID 18411268, 15728713.
- Na+ [extracellular] + nicotinate [extracellular] <=> Na+ [cytosol] + nicotinate [cytosol]. Nicotinate Transport by Smct1, encoded by SLC5A8.
- creatine [cytosol] <=> creatine [extracellular]. transport of creatine (cytosol to extracellular), encoded by SLC6A8 or SLC16A9. PMID 11165387, 12110547, 12145274, 15918910, 3896131, 9386672.
- creatine [extracellular] + 2 Na+ [extracellular] => creatine [cytosol] + 2 Na+ [cytosol]. transport of creatine (cytosol to extracellular), encoded by SLC6A8.
- creatine [cytosol] => creatine [mitochondria]. transport of creatine (cytosol to mitochondria), no gene assigned.
- deoxyguanosine [cytosol] => deoxyguanosine [mitochondria]. transport of deoxyguanosine (cytosol to mitochondria), encoded by SLC29A1 or SLC29A2. PMID 12006583, 16595656, 17187757, 3566277.
- histamine [cytosol] <=> histamine [extracellular]. transport of histamine (cytosol to extracellular), encoded by SLC22A2 or SLC22A3 or SLC22A1. PMID 12883891.
- histamine + SAM => H+ + N-methylhistamine + SAH in the extracellular. S-Adenosyl-L-Methionine:Histamine N-Tele-Methyltransferase, Extracellular, encoded by HNMT. PMID 12358773.
- cytidine [cytosol] <=> cytidine [extracellular]. transport of cytidine (cytosol to extracellular), encoded by SLC29A1 or SLC29A2. PMID 12838422, 12006583, 14747464, 16595656, 17187757, 17279066, 7479738.
- cytidine [extracellular] + Na+ [extracellular] => cytidine [cytosol] + Na+ [cytosol]. transport of cytidine (cytosol to extracellular), encoded by SLC28A1. PMID 12856181, 10772724.
- cytidine [cytosol] <=> cytidine [lysosome]. transport of cytidine (cytosol to lysosome), encoded by SLC29A3.
- cytidine [cytosol] <=> cytidine [mitochondria]. transport of cytidine (cytosol to mitochondria), encoded by SLC29A1.
- cytidine [cytosol] <=> cytidine [nucleus]. transport of cytidine (cytosol to nucleus), no gene assigned.
- cytidine [extracellular] + H+ [extracellular] <=> cytidine [cytosol] + H+ [cytosol]. Cytidine Transport in via Proton Symport, Reversible, encoded by SLC28A3.
- cytidine [extracellular] + 2 Na+ [extracellular] => cytidine [cytosol] + 2 Na+ [cytosol]. transport of cytidine (cytosol to extracellular), encoded by SLC28A3. PMID 12856181.
- deoxyuridine [cytosol] <=> deoxyuridine [extracellular]. transport of deoxyuridine (cytosol to extracellular), encoded by SLC29A1 or SLC29A2. PMID 12838422, 12006583, 14747464, 16595656, 17187757, 17279066, 7479738.
- deoxyuridine [extracellular] + Na+ [extracellular] => deoxyuridine [cytosol] + Na+ [cytosol]. transport of deoxyuridine (cytosol to extracellular), encoded by SLC28A2 or SLC28A1 or SLC28A3. PMID 12856181, 10772724.
- deoxyuridine [cytosol] <=> deoxyuridine [nucleus]. transport of deoxyuridine (cytosol to nucleus), no gene assigned.
- deoxyuridine [extracellular] + 2 Na+ [extracellular] => deoxyuridine [cytosol] + 2 Na+ [cytosol]. transport of deoxyuridine (cytosol to extracellular), encoded by SLC28A3. PMID 12856181.
- spermine [cytosol] <=> spermine [extracellular]. transport of spermine (cytosol to extracellular), encoded by SLC22A1. PMID 1526979.
- H+ [cytosol] + spermine [extracellular] <=> H+ [extracellular] + spermine [cytosol]. Spermine Transport via Proton Antiport, no gene assigned. PMID 21749716.
- spermine [cytosol] <=> spermine [peroxisome]. transport of spermine (cytosol to peroxisome), encoded by PXMP2. PMID 19352492. PXMP2 forms a non-selective pore in the peroxisomal membrane; Pxmp2-/- mice keep part of this permeability (PMID:19352492)
- ascorbate [extracellular] + Na+ [extracellular] => ascorbate [cytosol] + Na+ [cytosol]. transport of ascorbate (cytosol to extracellular), encoded by SLC23A2 or SLC23A1. PMID 14977409.
- ascorbate [cytosol] <=> ascorbate [extracellular]. transport of ascorbate (cytosol to extracellular), no gene assigned.
- ascorbate [extracellular] + 2 Na+ [extracellular] => ascorbate [cytosol] + 2 Na+ [cytosol]. transport of ascorbate (cytosol to extracellular), encoded by SLC23A2 or SLC23A1. PMID 12845532.
- ascorbate [extracellular] + ATP [cytosol] + H2O [cytosol] + 2 Na+ [extracellular] => ADP [cytosol] + ascorbate [cytosol] + H+ [cytosol] + 2 Na+ [cytosol] + Pi [cytosol]. Transport of L-Ascorbate by Svct1 Or Svct2 Transporter, encoded by SLC23A2 or SLC23A1. PMID 18094143, 11396616, 17222174. https://doi.org/10.1258/000456306775141713 chapter 19, page 395-398
- uridine [cytosol] <=> uridine [extracellular]. transport of uridine (cytosol to extracellular), encoded by SLC29A1 or SLC29A2. PMID 12838422, 12006583, 14747464, 16595656, 17187757, 17279066, 7479738.
- Na+ [extracellular] + uridine [extracellular] => Na+ [cytosol] + uridine [cytosol]. transport of uridine (cytosol to extracellular), encoded by SLC28A2 or SLC28A1. PMID 12856181, 10772724.
- uridine [cytosol] <=> uridine [lysosome]. transport of uridine (cytosol to lysosome), encoded by SLC29A3.
- uridine [cytosol] <=> uridine [mitochondria]. transport of uridine (cytosol to mitochondria), encoded by SLC29A1.
- uridine [cytosol] <=> uridine [nucleus]. transport of uridine (cytosol to nucleus), no gene assigned.
- H+ [extracellular] + uridine [extracellular] <=> H+ [cytosol] + uridine [cytosol]. Uridine Transport in via Proton Symport Reversible, encoded by SLC28A3.
- 2 Na+ [extracellular] + uridine [extracellular] => 2 Na+ [cytosol] + uridine [cytosol]. transport of uridine (cytosol to extracellular), encoded by SLC28A3. PMID 12856181.
- deoxyadenosine [extracellular] + Na+ [extracellular] => deoxyadenosine [cytosol] + Na+ [cytosol]. transport of deoxyadenosine (cytosol to extracellular), encoded by SLC28A1. PMID 12856181, 10772724.
- deoxyadenosine [cytosol] <=> deoxyadenosine [extracellular]. transport of deoxyadenosine (cytosol to extracellular), encoded by SLC29A1 or SLC29A2. PMID 12838422, 12006583, 14747464, 16595656, 17187757, 17279066, 7479738.
- deoxyadenosine [extracellular] + 2 Na+ [extracellular] => deoxyadenosine [cytosol] + 2 Na+ [cytosol]. transport of deoxyadenosine (cytosol to extracellular), encoded by SLC28A3. PMID 12856181.
- deoxycytidine [extracellular] + Na+ [extracellular] => deoxycytidine [cytosol] + Na+ [cytosol]. transport of deoxycytidine (cytosol to extracellular), encoded by SLC28A1. PMID 12856181, 10772724.
- deoxycytidine [cytosol] <=> deoxycytidine [extracellular]. transport of deoxycytidine (cytosol to extracellular), encoded by SLC29A1 or SLC29A2. PMID 12838422, 12006583, 14747464, 16595656, 17187757, 17279066, 7479738.
- deoxycytidine [extracellular] + 2 Na+ [extracellular] => deoxycytidine [cytosol] + 2 Na+ [cytosol]. transport of deoxycytidine (cytosol to extracellular), encoded by SLC28A3. PMID 12856181.
- deoxycytidine [cytosol] <=> deoxycytidine [mitochondria]. transport of deoxycytidine (cytosol to mitochondria), encoded by SLC29A1 or SLC29A2. PMID 12838422, 12006583, 14747464, 16595656, 17187757, 17279066, 7479738.
- deoxycytidine [cytosol] <=> deoxycytidine [nucleus]. transport of deoxycytidine (cytosol to nucleus), no gene assigned.
- deoxyguanosine [extracellular] + Na+ [extracellular] => deoxyguanosine [cytosol] + Na+ [cytosol]. transport of deoxyguanosine (cytosol to extracellular), encoded by SLC28A2. PMID 12856181, 10772724.
- deoxyguanosine [cytosol] <=> deoxyguanosine [extracellular]. transport of deoxyguanosine (cytosol to extracellular), encoded by SLC29A1 or SLC29A2. PMID 12838422, 12006583, 14747464, 16595656, 17187757, 17279066, 7479738.
- deoxyguanosine [extracellular] + 2 Na+ [extracellular] => deoxyguanosine [cytosol] + 2 Na+ [cytosol]. transport of deoxyguanosine (cytosol to extracellular), encoded by SLC28A3. PMID 12856181.
- Fe2+ [cytosol] => Fe2+ [mitochondria]. transport of Fe2+ (cytosol to mitochondria), encoded by SLC25A37 or SLC25A28.
- N-acetylneuraminate [cytosol] <=> N-acetylneuraminate [nucleus]. transport of N-acetylneuraminate (cytosol to nucleus), no gene assigned.
- Fe2+ [extracellular] + H+ [extracellular] => Fe2+ [cytosol] + H+ [cytosol]. transport of Fe2+ (cytosol to extracellular), encoded by SLC11A1 or SLC11A2 or SLC40A1. PMID 14530970.
- Fe2+ [cytosol] => Fe2+ [extracellular]. transport of Fe2+ (cytosol to extracellular), encoded by SLC40A1.
- H+ [extracellular] + zinc [extracellular] => H+ [cytosol] + zinc [cytosol]. transport of zinc (cytosol to extracellular), encoded by SLC39A14 or SLC11A2 or SLC39A8 or SLC39A5 or SLC39A6 or SLC39A3 or SLC39A1 or SLC39A4 or SLC39A2 or SLC39A10. PMID 14530970.
- zinc [cytosol] => zinc [extracellular]. transport of zinc (cytosol to extracellular), encoded by SLC30A1. PMID 12748859.
- zinc [cytosol] => zinc [Golgi apparatus]. transport of zinc (cytosol to Golgi apparatus), encoded by SLC30A6 or SLC30A7.
- zinc [cytosol] <=> zinc [endoplasmic reticulum]. transport of zinc (cytosol to endoplasmic reticulum), encoded by SLC39A7.
- H+ [extracellular] + thiamin [extracellular] => H+ [cytosol] + thiamin [cytosol]. transport of thiamin (cytosol to extracellular), encoded by SLC19A2 or SLC19A3. PMID 14770311.
- ATP [cytosol] + H2O [cytosol] + thiamin [cytosol] => ADP [cytosol] + H+ [cytosol] + Pi [cytosol] + thiamin [extracellular]. Transport of Thiamine, no gene assigned. PMID 10964259, 8254515. https://doi.org/10.1258/000456306775141713 chapter 11, page 275
- thiamin [extracellular] <=> thiamin [cytosol]. Thiamine Transprot (Passive - Red Blood Cell), no gene assigned. PMID 21749716.
- H+ [cytosol] + thiamin [extracellular] <=> H+ [extracellular] + thiamin [cytosol]. Thiamine Transport in via Proton Antiport, encoded by SLC19A2 or SLC19A3.
- noradrenaline [cytosol] <=> noradrenaline [extracellular]. transport of noradrenaline (cytosol to extracellular), encoded by SLC22A2 or SLC22A3 or SLC29A4 or SLC22A1. PMID 12883891.
- 2 Na+ [extracellular] + noradrenaline [extracellular] => 2 Na+ [cytosol] + noradrenaline [cytosol]. transport of noradrenaline (cytosol to extracellular), encoded by SLC6A2 or SLC6A3.
- 2 ATP [cytosol] + 2 H2O [cytosol] + 3 noradrenaline [cytosol] => 2 ADP [cytosol] + 2 H+ [cytosol] + 3 noradrenaline [extracellular] + 2 Pi [cytosol]. transport of noradrenaline (cytosol to extracellular), encoded by SLC18A1 or SLC18A2.
- Na+ [extracellular] + noradrenaline [extracellular] => Na+ [cytosol] + noradrenaline [cytosol]. transport of noradrenaline (cytosol to extracellular), encoded by SLC6A2 or SLC6A3.
- serotonin [cytosol] <=> serotonin [extracellular]. transport of serotonin (cytosol to extracellular), encoded by SLC22A2 or SLC22A3 or SLC29A4 or SLC22A1. PMID 12883891.
- 2 K+ [cytosol] + 2 Na+ [extracellular] + serotonin [extracellular] => 2 K+ [extracellular] + 2 Na+ [cytosol] + serotonin [cytosol]. transport of serotonin (cytosol to extracellular), encoded by SLC6A4.
- H+ [extracellular] + serotonin [extracellular] <=> H+ [cytosol] + serotonin [cytosol]. Serotonin Transport by Ent4, encoded by SLC29A4.
- Na+ [extracellular] + serotonin [extracellular] => Na+ [cytosol] + serotonin [cytosol]. transport of serotonin (cytosol to extracellular), no gene assigned.
- LTD4 [cytosol] <=> LTD4 [extracellular]. transport of LTD4 (cytosol to extracellular), no gene assigned. PMID 12883891, 12856180, 11023036, 1554704, 18021224, 4553030, 793184, 8725559, 8781017, 12739169.
- thromboxane B2 [cytosol] <=> thromboxane B2 [extracellular]. transport of thromboxane B2 (cytosol to extracellular), encoded by SLC22A10. PMID 12883891, 12856180, 11023036, 1554704, 18021224, 4553030, 793184, 8725559, 8781017, 12739169.
- leukotriene A4 [cytosol] <=> leukotriene A4 [extracellular]. transport of leukotriene A4 (cytosol to extracellular), encoded by SLC22A10. PMID 12883891, 12856180, 11023036, 1554704, 18021224, 4553030, 793184, 8725559, 8781017, 12739169.
- leukotriene B4 [cytosol] <=> leukotriene B4 [extracellular]. transport of leukotriene B4 (cytosol to extracellular), encoded by SLC22A10. PMID 12883891, 12856180, 11023036, 1554704, 18021224, 4553030, 793184, 8725559, 8781017, 12739169.
- leukotriene F4 [cytosol] <=> leukotriene F4 [extracellular]. transport of leukotriene F4 (cytosol to extracellular), encoded by SLC22A10. PMID 12883891, 12856180, 11023036, 1554704, 18021224, 4553030, 793184, 8725559, 8781017, 12739169.
- reverse triiodthyronine [cytosol] <=> reverse triiodthyronine [extracellular]. transport of reverse triiodthyronine (cytosol to extracellular), encoded by SLCO4A1 or SLCO1B1 or SLCO1C1. PMID 12883891, 12856180, 11023036, 1554704, 18021224, 4553030, 793184, 8725559, 8781017, 12739169.
- prostaglandin A1 [cytosol] <=> prostaglandin A1 [extracellular]. transport of prostaglandin A1 (cytosol to extracellular), encoded by SLC22A10. PMID 12883891, 12856180, 11023036, 1554704, 18021224, 4553030, 793184, 8725559, 8781017, 12739169.
- prostaglandin B1 [cytosol] <=> prostaglandin B1 [extracellular]. transport of prostaglandin B1 (cytosol to extracellular), encoded by SLC22A10. PMID 12883891, 12856180, 11023036, 1554704, 18021224, 4553030, 793184, 8725559, 8781017, 12739169.
- prostaglandin B2 [cytosol] <=> prostaglandin B2 [extracellular]. transport of prostaglandin B2 (cytosol to extracellular), encoded by SLC22A10. PMID 12883891, 12856180, 11023036, 1554704, 18021224, 4553030, 793184, 8725559, 8781017, 12739169.
- prostaglandin C1 [cytosol] <=> prostaglandin C1 [extracellular]. transport of prostaglandin C1 (cytosol to extracellular), encoded by SLC22A10. PMID 12883891, 12856180, 11023036, 1554704, 18021224, 4553030, 793184, 8725559, 8781017, 12739169.
- prostaglandin C2 [cytosol] <=> prostaglandin C2 [extracellular]. transport of prostaglandin C2 (cytosol to extracellular), encoded by SLC22A10. PMID 12883891, 12856180, 11023036, 1554704, 18021224, 4553030, 793184, 8725559, 8781017, 12739169.
- prostaglandin D1 [cytosol] <=> prostaglandin D1 [extracellular]. transport of prostaglandin D1 (cytosol to extracellular), encoded by SLC22A10. PMID 12883891, 12856180, 11023036, 1554704, 18021224, 4553030, 793184, 8725559, 8781017, 12739169.
- deoxyinosine [extracellular] + Na+ [extracellular] => deoxyinosine [cytosol] + Na+ [cytosol]. transport of deoxyinosine (cytosol to extracellular), encoded by SLC28A2 or SLC28A3. PMID 12856181, 10772724.
- deoxyinosine [cytosol] => deoxyinosine [extracellular]. transport of deoxyinosine (cytosol to extracellular), encoded by SLC29A1 or SLC29A2. PMID 12838422, 12006583, 14747464, 16595656, 17187757, 17279066, 7479738.
- deoxyinosine [extracellular] + 2 Na+ [extracellular] => deoxyinosine [cytosol] + 2 Na+ [cytosol]. transport of deoxyinosine (cytosol to extracellular), encoded by SLC28A3. PMID 12856181.
- ATP [cytosol] + H2O [cytosol] + sulfotaurolithocholate [cytosol] => ADP [cytosol] + H+ [cytosol] + Pi [cytosol] + sulfotaurolithocholate [extracellular]. transport of sulfotaurolithocholate (cytosol to extracellular), encoded by ABCC1. PMID 17404808.
- Na+ [extracellular] + sulfotaurolithocholate [extracellular] => Na+ [cytosol] + sulfotaurolithocholate [cytosol]. transport of sulfotaurolithocholate (cytosol to extracellular), encoded by SLC10A6.
- cobamide-coenzyme [cytosol] => cobamide-coenzyme [extracellular]. Release of B12 by SIMPle Diffusion, no gene assigned. https://books.google.se/books/about/Advanced_Nutrition_and_Human_Metabolism.html?id=6CBrPX8oIX8C Sareen S. Gropper, Jack L. Smith, James L. Groff (2009) Advanced nutrition and human metabolism, Wadsworth cengage learning, 5th edition, page 359-360.
- cobamide-coenzyme [extracellular] => cobamide-coenzyme [cytosol]. Transport of Adenosylcobalamin into the Intestine, encoded by CUBN and CBLIF and AMN. PMID 19832808. Janos Zempleni, Robert B. Rucker, Donald B. McCormick, John W. Suttie (2007) Handbook of vitamins, CRC press, chapter 13, page 418-422
- H+ [extracellular] + Glycylproline [extracellular] => H+ [cytosol] + Glycylproline [cytosol]. Transport of Glycylproline by the Apical Pept1 Amino Acid Transporters, encoded by SLC15A1. PMID 7858848, 14965252, 14977407, 10330047.
- Glycylproline [cytosol] <=> Glycylproline [extracellular]. Transport of Glycylproline, no gene assigned. PMID 24870542.
- nitrite [cytosol] <=> nitrite [extracellular]. transport of nitrite (cytosol to extracellular), no gene assigned.
- H+ [extracellular] + nitrite [extracellular] <=> H+ [cytosol] + nitrite [cytosol]. Nitrite Dioxide Transport, Assumed Diffusion, no gene assigned.
- H+ [extracellular] + Leucylleucine [extracellular] => H+ [cytosol] + Leucylleucine [cytosol]. Transport of Leucylleucine by the Apical Pept1 Amino Acid Transporters, encoded by SLC15A1. PMID 7858848, 14965252, 14977407, 10330047.
- Leucylleucine [cytosol] <=> Leucylleucine [extracellular]. Transport of Leucylleucine, Reversible, no gene assigned. PMID 24870542.
- H+ [extracellular] + L-Prolinylglycine [extracellular] => H+ [cytosol] + L-Prolinylglycine [cytosol]. Transport of Prolylglycine by the Apical Pept1 Amino Acid Transporters, encoded by SLC15A1. PMID 7858848, 14965252, 14977407, 10330047.
- L-Prolinylglycine [cytosol] <=> L-Prolinylglycine [extracellular]. Transport of Prolylglycine, no gene assigned. PMID 24870542.
- H+ [cytosol] + N-acetylneuraminate [cytosol] <=> H+ [lysosome] + N-acetylneuraminate [lysosome]. transport of N-acetylneuraminate (cytosol to lysosome), encoded by SLC17A5.
- 2 ATP [cytosol] + 2 H2O [cytosol] + 3 histamine [cytosol] => 2 ADP [cytosol] + 2 H+ [cytosol] + 3 histamine [extracellular] + 2 Pi [cytosol]. transport of histamine (cytosol to extracellular), encoded by SLC18A1 or SLC18A2.
- D-aspartate [extracellular] + H+ [extracellular] + K+ [cytosol] + 3 Na+ [extracellular] => D-aspartate [cytosol] + H+ [cytosol] + K+ [extracellular] + 3 Na+ [cytosol]. transport of D-aspartate (cytosol to extracellular), encoded by SLC1A3 or SLC1A6 or SLC1A1 or SLC1A2 or SLC1A7.
- D-aspartate [cytosol] <=> D-aspartate [peroxisome]. transport of D-aspartate (cytosol to peroxisome), encoded by PXMP2. PMID 19352492. PXMP2 forms a non-selective pore in the peroxisomal membrane; Pxmp2-/- mice keep part of this permeability (PMID:19352492)
- D-aspartate [cytosol] <=> D-aspartate [extracellular]. D-Aspartate Transport, Extracellular, no gene assigned. D-aspartate may exit by diffusion or require specific transporters.
- phylloquinone [cytosol] => phylloquinone [extracellular]. Transport of Vitamin K into Lymph, no gene assigned. PMID 18841274.
- ATP [cytosol] + H2O [cytosol] + phylloquinone [extracellular] => ADP [cytosol] + H+ [cytosol] + phylloquinone [cytosol] + Pi [cytosol]. transport of phylloquinone (cytosol to extracellular), no gene assigned.
- calcitriol [cytosol] <=> calcitriol [nucleus]. transport of calcitriol (cytosol to nucleus), no gene assigned. PMID 16374421.
- LTD4 [cytosol] <=> LTD4 [endoplasmic reticulum]. transport of LTD4 (cytosol to endoplasmic reticulum), no gene assigned.
- leukotriene A4 [cytosol] <=> leukotriene A4 [endoplasmic reticulum]. transport of leukotriene A4 (cytosol to endoplasmic reticulum), no gene assigned.
- leukotriene B4 [cytosol] <=> leukotriene B4 [endoplasmic reticulum]. transport of leukotriene B4 (cytosol to endoplasmic reticulum), no gene assigned.
- D-proline [cytosol] + H+ [cytosol] <=> D-proline [lysosome] + H+ [lysosome]. transport of D-proline (cytosol to lysosome), encoded by SLC36A1.
- D-proline [extracellular] + H+ [extracellular] => D-proline [cytosol] + H+ [cytosol]. transport of D-proline (cytosol to extracellular), encoded by SLC36A1.
- D-proline [cytosol] <=> D-proline [extracellular]. D-Proline Transport, Extracellular, no gene assigned. added during gap-filling. Diffusion into the blood is assumed.
- etiocholanolone [cytosol] <=> etiocholanolone [endoplasmic reticulum]. transport of etiocholanolone (cytosol to endoplasmic reticulum), no gene assigned.
- ATP [cytosol] + etiocholanolone [endoplasmic reticulum] + H2O [cytosol] => ADP [cytosol] + etiocholanolone [cytosol] + H+ [cytosol] + Pi [cytosol]. Transport of 3Alpha-Hydroxy-5Beta-Androstan-17-One, Endoplasmatic Reticulum, no gene assigned. PMID 15290871.
- etiocholanolone [cytosol] <=> etiocholanolone [extracellular]. transport of etiocholanolone (cytosol to extracellular), no gene assigned.
- ATP [cytosol] + etiocholanolone [cytosol] + H2O [cytosol] => ADP [cytosol] + etiocholanolone [extracellular] + H+ [cytosol] + Pi [cytosol]. Transport of 3Alpha-Hydroxy-5Beta-Androstan-17-One, Extracellular, encoded by ABCB1. PMID 15290871.
- D-ornithine [cytosol] <=> D-ornithine [peroxisome]. transport of D-ornithine (cytosol to peroxisome), encoded by PXMP2. PMID 19352492. PXMP2 forms a non-selective pore in the peroxisomal membrane; Pxmp2-/- mice keep part of this permeability (PMID:19352492)
- D-ornithine [peroxisome] + H+ [cytosol] <=> D-ornithine [cytosol] + H+ [peroxisome]. Transport of Ornithine, Peroxisomal, no gene assigned. PMID 12807890.
- D-ornithine [cytosol] <=> D-ornithine [extracellular]. transport of D-ornithine (cytosol to extracellular), no gene assigned.
- D-ornithine [cytosol] + H+ [extracellular] <=> D-ornithine [extracellular] + H+ [cytosol]. Transport of Ornithine, Extracellular Space, no gene assigned. PMID 12807890.
- creatinine [cytosol] <=> creatinine [extracellular]. transport of creatinine (cytosol to extracellular), encoded by SLC22A2.
- creatinine [extracellular] + H+ [extracellular] => creatinine [cytosol] + H+ [cytosol]. transport of creatinine (cytosol to extracellular), encoded by SLC47A1 or SLC47A2.
- guanidine [cytosol] <=> guanidine [extracellular]. transport of guanidine (cytosol to extracellular), encoded by SLC22A3 or SLC22A1.
- guanidine [extracellular] + H+ [extracellular] => guanidine [cytosol] + H+ [cytosol]. transport of guanidine (cytosol to extracellular), encoded by SLC47A1 or SLC47A2.
- metformin [cytosol] <=> metformin [extracellular]. transport of metformin (cytosol to extracellular), encoded by SLC22A2 or SLC22A1.